A KEGG organism pathway
Organism: Pseudomonas sp. NC02 (Prokaryotes > Bacteria > other Gammaproteobacteria > Pseudomonas)
Genes are placed on KEGG's reference pathway by orthology. The organism may not use every step.
Only part of this genome's gene assignments is listed here.

Reaction sequence 1:
Step 1: Oxaloacetate => Phosphoenolpyruvate. ATP + Oxaloacetate <=> ADP + Phosphoenolpyruvate + CO2 (R00341, EC 4.1.1.49). Catalysed by phosphoenolpyruvate carboxykinase (ATP): C0058_01275.
Step 2: Phosphoenolpyruvate <=> 2-Phospho-D-glycerate. 2-Phospho-D-glycerate <=> Phosphoenolpyruvate + H2O (R00658, EC 4.2.1.11). Catalysed by enolase 1/2/3: C0058_06330.
Step 3: 2-Phospho-D-glycerate <=> 3-Phospho-D-glycerate (R01518, EC 5.4.2.12). Catalysed by 2,3-bisphosphoglycerate-independent phosphoglycerate mutase: C0058_01680.
Step 4: 3-Phospho-D-glycerate <=> 3-Phospho-D-glyceroyl phosphate. ATP + 3-Phospho-D-glycerate <=> ADP + 3-Phospho-D-glyceroyl phosphate (R01512, EC 2.7.2.3). Catalysed by phosphoglycerate kinase: pgk (C0058_30265).
Step 5: 3-Phospho-D-glyceroyl phosphate <=> D-Glyceraldehyde 3-phosphate. D-Glyceraldehyde 3-phosphate + Orthophosphate + NAD+ <=> 3-Phospho-D-glyceroyl phosphate + NADH + H+ (R01061, EC 1.2.1.12). Catalysed by glyceraldehyde 3-phosphate dehydrogenase (phosphorylating): C0058_08795, gap (C0058_25765).
Step 6: D-Glyceraldehyde 3-phosphate <=> Glycerone phosphate (R01015, EC 5.3.1.1). Catalysed by triosephosphate isomerase (TIM): C0058_04020.
Step 7: Glycerone phosphate + D-Glyceraldehyde 3-phosphate <=> D-Fructose 1,6-bisphosphate. D-Fructose 1,6-bisphosphate <=> Glycerone phosphate + D-Glyceraldehyde 3-phosphate (R01068, EC 4.1.2.13). Catalysed by fructose-bisphosphate aldolase, class II: fba (C0058_30250).
Step 8: D-Fructose 1,6-bisphosphate => D-Fructose 6-phosphate. D-Fructose 1,6-bisphosphate + H2O <=> D-Fructose 6-phosphate + Orthophosphate (R00762, EC 3.1.3.11). Catalysed by fructose-1,6-bisphosphatase I: C0058_01770.

Reaction sequence 2:
Step 1: Pyruvate + Thiamin diphosphate => 2-(alpha-Hydroxyethyl)thiamine diphosphate. Pyruvate + Thiamin diphosphate <=> 2-(alpha-Hydroxyethyl)thiamine diphosphate + CO2 (R00014, EC 1.2.4.1). Catalysed by pyruvate dehydrogenase E1 component: aceE (C0058_02325), C0058_17960, aceE (C0058_21605).
Step 2: 2-(alpha-Hydroxyethyl)thiamine diphosphate + Enzyme N6-(lipoyl)lysine <=> [Dihydrolipoyllysine-residue acetyltransferase] S-acetyldihydrolipoyllysine + Thiamin diphosphate (R03270, EC 1.2.4.1). Catalysed by pyruvate dehydrogenase E1 component: aceE, C0058_17960.
Step 3: [Dihydrolipoyllysine-residue acetyltransferase] S-acetyldihydrolipoyllysine <=> Acetyl-CoA + Enzyme N6-(dihydrolipoyl)lysine. Acetyl-CoA + Enzyme N6-(dihydrolipoyl)lysine <=> CoA + [Dihydrolipoyllysine-residue acetyltransferase] S-acetyldihydrolipoyllysine (R02569, EC 2.3.1.12). Catalysed by pyruvate dehydrogenase E2 component (dihydrolipoyllysine-residue acetyltransferase): aceF (C0058_02320), C0058_11830.
- Alternative to steps 1-3: Pyruvate => Acetyl-CoA. Pyruvate + CoA + NAD+ <=> Acetyl-CoA + CO2 + NADH + H+ (R00209, EC 1.2.1.104). Catalysed by pyruvate dehydrogenase E1 component: aceE, C0058_17960; dihydrolipoyl dehydrogenase: lpdA (C0058_21865), lpdA (C0058_23150); pyruvate dehydrogenase E2 component (dihydrolipoyllysine-residue acetyltransferase): aceF, C0058_11830.
Step 4: Enzyme N6-(dihydrolipoyl)lysine <=> Enzyme N6-(lipoyl)lysine. Enzyme N6-(dihydrolipoyl)lysine + NAD+ <=> Enzyme N6-(lipoyl)lysine + NADH + H+ (R07618, EC 1.8.1.4). Catalysed by dihydrolipoyl dehydrogenase: lpdA.

Reaction sequence 3 (genes listed for only part of it):
Step 1: alpha-D-Glucose => alpha-D-Glucose 6-phosphate. ATP + alpha-D-Glucose <=> ADP + alpha-D-Glucose 6-phosphate (R01786, EC 2.7.1.2). Catalysed by glucokinase: C0058_25755.
Step 2: alpha-D-Glucose 6-phosphate <=> D-Fructose 6-phosphate (R13199, EC 5.3.1.9). Catalysed by glucose-6-phosphate isomerase: C0058_04100.
Step 3: D-Fructose 6-phosphate => D-Fructose 1,6-bisphosphate. Reaction R00756 or R05805.
Step 4: D-Fructose 1,6-bisphosphate <=> Glycerone phosphate + D-Glyceraldehyde 3-phosphate. Reaction R01068 (fba), as in step 7 of reaction sequence 1.
Step 5: Glycerone phosphate <=> D-Glyceraldehyde 3-phosphate. Reaction R01015 (C0058_04020), as in step 6 of reaction sequence 1.
Step 6: D-Glyceraldehyde 3-phosphate <=> 3-Phospho-D-glyceroyl phosphate. Reaction R01061 (C0058_08795, gap), as in step 5 of reaction sequence 1.
Step 7: 3-Phospho-D-glyceroyl phosphate <=> 3-Phospho-D-glycerate. Reaction R01512 (pgk), as in step 4 of reaction sequence 1.
Step 8: 3-Phospho-D-glycerate <=> 2-Phospho-D-glycerate. Reaction R01518 (C0058_01680), as in step 3 of reaction sequence 1.
Step 9: 2-Phospho-D-glycerate <=> Phosphoenolpyruvate. Reaction R00658 (C0058_06330), as in step 2 of reaction sequence 1.
Step 10: Phosphoenolpyruvate => Pyruvate. ATP + Pyruvate <=> ADP + Phosphoenolpyruvate (R00200, EC 2.7.1.40). Catalysed by pyruvate kinase: pyk (C0058_23305), pyk (C0058_25670).

Further reactions:
- alpha-D-Glucose <=> beta-D-Glucose (R01602, EC 5.1.3.3). Catalysed by aldose 1-epimerase: C0058_16345, C0058_21790.
- beta-D-Glucose => beta-D-Glucose 6-phosphate. ATP + beta-D-Glucose <=> ADP + beta-D-Glucose 6-phosphate (R01600, EC 2.7.1.2). Catalysed by glucokinase: C0058_25755.
- alpha-D-Glucose 6-phosphate <=> beta-D-Glucose 6-phosphate (R02739, EC 5.1.3.15, 5.3.1.9). Catalysed by glucose-6-phosphate 1-epimerase: C0058_32050; glucose-6-phosphate isomerase: C0058_04100.
- alpha-D-Glucose 6-phosphate <=> beta-D-Fructose 6-phosphate (R02740, EC 5.3.1.9). Catalysed by glucose-6-phosphate isomerase: C0058_04100.
- D-Glyceraldehyde 3-phosphate => 3-Phospho-D-glycerate. D-Glyceraldehyde 3-phosphate + NADP+ + H2O <=> 3-Phospho-D-glycerate + NADPH + H+ (R01058, EC 1.2.1.9). Catalysed by glyceraldehyde-3-phosphate dehydrogenase (NADP+): C0058_21145.
- Pyruvate <=> Phosphoenolpyruvate. ATP + Pyruvate + H2O <=> AMP + Phosphoenolpyruvate + Orthophosphate (R00199, EC 2.7.9.2). Catalysed by pyruvate, water dikinase: C0058_08280.
- Acetate => Acetyl-CoA. ATP + Acetate + CoA <=> AMP + Diphosphate + Acetyl-CoA (R00235, EC 6.2.1.1). Catalysed by acetyl-CoA synthetase: acs (C0058_04095), C0058_16015, acs (C0058_24590).
- Acetaldehyde <=> Acetate. Acetaldehyde + NAD+ + H2O <=> Acetate + NADH + H+ (R00710, EC 1.2.1.3). Catalysed by aldehyde dehydrogenase (NAD+): C0058_22235, C0058_22265.
- Acetaldehyde <=> Acetate. Acetaldehyde + NADP+ + H2O <=> Acetate + NADPH + H+ (R00711, EC 1.2.1.-). Catalysed by aldehyde dehydrogenase: C0058_28690.
- Ethanol <=> Acetaldehyde. Ethanol + NADP+ <=> Acetaldehyde + NADPH + H+ (R00746, EC 1.1.1.2). Catalysed by alcohol dehydrogenase (NADP+): C0058_12805, C0058_24010.
- Ethanol <=> Acetaldehyde. Ethanol + NAD+ <=> Acetaldehyde + NADH + H+ (R00754, EC 1.1.1.1). Catalysed by S-(hydroxymethyl)glutathione dehydrogenase / alcohol dehydrogenase: C0058_06355; alcohol dehydrogenase: C0058_07020, C0058_13140.
- D-Glucose 1-phosphate <=> alpha-D-Glucose 6-phosphate (R00959, EC 5.4.2.2). Catalysed by phosphoglucomutase: C0058_16765; phosphomannomutase / phosphoglucomutase: C0058_31720.

The pathway described above: Glycolysis / Gluconeogenesis - Pseudomonas sp. NC02
KEGG pathway psnc00010
Class: Metabolism > Carbohydrate metabolism

Modules complete in this genome:
- Glycolysis, core module involving three-carbon compounds (M00002)
- Gluconeogenesis, oxaloacetate => fructose-6P (M00003)
- Pyruvate oxidation, pyruvate => acetyl-CoA (M00307)
